A KEGG organism pathway
Organism: Paenibacillus pabuli (Prokaryotes > Bacteria > Bacilli > Paenibacillus) (part 3 of 3)
Projected from a reference pathway through KEGG orthologs, so not all of it need apply to this organism.

Further reactions:
* N-Acetyl-L-glutamate 5-semialdehyde <=> N-Acetyl-L-glutamate 5-phosphate. N-Acetyl-L-glutamate 5-semialdehyde + Orthophosphate + NADP+ <=> N-Acetyl-L-glutamate 5-phosphate + NADPH + H+ (R03443, EC 1.2.1.38). Catalysed by N-acetyl-gamma-glutamyl-phosphate reductase: KET34_31080.
* S-Adenosylmethioninamine + Putrescine <=> Spermidine. S-Adenosylmethioninamine + Putrescine <=> 5'-Methylthioadenosine + Spermidine (R01920, EC 2.5.1.16). Catalysed by spermidine synthase: speE (KET34_00545), KET34_11225.
* sn-Glycerol 3-phosphate <=> Glycerone phosphate. sn-Glycerol 3-phosphate + NAD+ <=> Glycerone phosphate + NADH + H+ (R00842, EC 1.1.1.94). Catalysed by glycerol-3-phosphate dehydrogenase (NAD(P)+): KET34_22255.
* sn-Glycerol 3-phosphate <=> Glycerone phosphate. sn-Glycerol 3-phosphate + NADP+ <=> Glycerone phosphate + NADPH + H+ (R00844, EC 1.1.1.94). Catalysed by glycerol-3-phosphate dehydrogenase (NAD(P)+): KET34_22255.
* sn-Glycerol 3-phosphate <=> Glycerone phosphate. sn-Glycerol 3-phosphate + FAD <=> Glycerone phosphate + FADH2 (R00848, EC 1.1.5.3). Catalysed by glycerol-3-phosphate dehydrogenase: KET34_32380.
* sn-Glycerol 3-phosphate <=> 1-Acyl-sn-glycerol 3-phosphate. Acyl phosphate + sn-Glycerol 3-phosphate <=> 1-Acyl-sn-glycerol 3-phosphate + Orthophosphate (R12241, EC 2.3.1.275). Catalysed by acyl phosphate:glycerol-3-phosphate acyltransferase: plsY (KET34_22260).
* D-Ribulose 5-phosphate <=> D-Xylulose 5-phosphate (R01529, EC 5.1.3.1). Catalysed by ribulose-phosphate 3-epimerase: KET34_23445.
* 2-Polyprenyl-6-methoxy-1,4-benzoquinone <=> 2-Polyprenyl-3-methyl-6-methoxy-1,4-benzoquinone. 2-Polyprenyl-6-methoxy-1,4-benzoquinone + S-Adenosyl-L-methionine <=> 2-Polyprenyl-3-methyl-6-methoxy-1,4-benzoquinone + S-Adenosyl-L-homocysteine (R08774). Catalysed by demethylmenaquinone methyltransferase / 2-methoxy-6-polyprenyl-1,4-benzoquinol methylase: KET34_22175.
* D-Fructose 6-phosphate <=> D-Fructose 1,6-bisphosphate. ATP + D-Fructose 6-phosphate <=> ADP + D-Fructose 1,6-bisphosphate (R00756, EC 2.7.1.11). Catalysed by 6-phosphofructokinase 1: pfkA (KET34_11525).
* D-Fructose 1,6-bisphosphate <=> Glycerone phosphate + D-Glyceraldehyde 3-phosphate (R01068, EC 4.1.2.13). Catalysed by fructose-bisphosphate aldolase, class II: fba (KET34_00600), KET34_02430, KET34_32690.
* D-Glyceraldehyde 3-phosphate <=> Glycerone phosphate (R01015, EC 5.3.1.1). Catalysed by triosephosphate isomerase (TIM): tpiA (KET34_00920).
* D-Glyceraldehyde 3-phosphate <=> 3-Phospho-D-glyceroyl phosphate. D-Glyceraldehyde 3-phosphate + Orthophosphate + NAD+ <=> 3-Phospho-D-glyceroyl phosphate + NADH + H+ (R01061, EC 1.2.1.12). Catalysed by glyceraldehyde 3-phosphate dehydrogenase (phosphorylating): gap (KET34_00910), gap (KET34_26520), gap (KET34_26555).
* D-Glyceraldehyde 3-phosphate + D-Fructose 6-phosphate <=> D-Erythrose 4-phosphate + D-Xylulose 5-phosphate. D-Fructose 6-phosphate + D-Glyceraldehyde 3-phosphate <=> D-Erythrose 4-phosphate + D-Xylulose 5-phosphate (R01067, EC 2.2.1.1). Catalysed by transketolase: tkt (KET34_07685), tkt (KET34_18005).
* D-Glyceraldehyde 3-phosphate + Sedoheptulose 7-phosphate <=> D-Xylulose 5-phosphate + D-Ribose 5-phosphate. Sedoheptulose 7-phosphate + D-Glyceraldehyde 3-phosphate <=> D-Ribose 5-phosphate + D-Xylulose 5-phosphate (R01641, EC 2.2.1.1). Catalysed by transketolase: tkt.
* D-Ribose 5-phosphate <=> 5-Phospho-alpha-D-ribose 1-diphosphate. ATP + D-Ribose 5-phosphate <=> AMP + 5-Phospho-alpha-D-ribose 1-diphosphate (R01049, EC 2.7.6.1). Catalysed by ribose-phosphate pyrophosphokinase: KET34_00200, KET34_00795.
* D-Ribose 5-phosphate <=> D-Ribulose 5-phosphate (R01056, EC 5.3.1.6). Catalysed by ribose 5-phosphate isomerase A: rpiA (KET34_12160).
* D-Glyceraldehyde 3-phosphate + Sedoheptulose 7-phosphate <=> D-Erythrose 4-phosphate + D-Fructose 6-phosphate. Sedoheptulose 7-phosphate + D-Glyceraldehyde 3-phosphate <=> D-Erythrose 4-phosphate + D-Fructose 6-phosphate (R08575, EC 2.2.1.2). Catalysed by transaldolase: fsa (KET34_21485), fsa (KET34_28945).
* D-Fructose 6-phosphate <=> D-Fructose 1,6-bisphosphate. D-Fructose 1,6-bisphosphate + H2O <=> D-Fructose 6-phosphate + Orthophosphate (R00762, EC 3.1.3.11). Catalysed by fructose-1,6-bisphosphatase II: glpX (KET34_16985); fructose-1,6-bisphosphatase III: KET34_18970.
* L-2-Aminoadipate <=> 2-Oxoadipate. L-2-Aminoadipate + 2-Oxoglutarate <=> 2-Oxoadipate + L-Glutamate (R01939, EC 2.6.1.39). Catalysed by 2-aminoadipate transaminase: KET34_09865, KET34_16055, KET34_24380.
* 2-Oxoadipate <=> Glutaryl-CoA. 2-Oxoadipate + CoA + NAD+ <=> Glutaryl-CoA + CO2 + NADH + H+ (R01933, EC 1.2.1.-). Catalysed by dihydrolipoyl dehydrogenase: lpdA; 2-oxoglutarate dehydrogenase E2 component (dihydrolipoamide succinyltransferase): odhB.
* Deacetylcephalosporin C <=> Cephalosporin C. Cephalosporin C + H2O <=> Deacetylcephalosporin C + Acetate (R03062, EC 3.1.1.41). Catalysed by cephalosporin-C deacetylase: KET34_32740.
* Indole <=> L-Tryptophan. L-Serine + Indole <=> L-Tryptophan + H2O (R00674, EC 4.2.1.20). Catalysed by tryptophan synthase alpha chain: KET34_22105; tryptophan synthase beta chain: trpB.
* S-Adenosyl-L-methionine <=> S-Adenosylmethioninamine. S-Adenosyl-L-methionine + H+ <=> S-Adenosylmethioninamine + CO2 (R00178, EC 4.1.1.50). Catalysed by S-adenosylmethionine decarboxylase: speD (KET34_08025).
* meso-2,6-Diaminoheptanedioate <=> L-2-Amino-6-oxoheptanedioate. meso-2,6-Diaminoheptanedioate + NADP+ + H2O <=> L-2-Amino-6-oxoheptanedioate + Ammonia + NADPH + H+ (R02755, EC 1.4.1.16). Catalysed by diaminopimelate dehydrogenase: KET34_26085.
* L-Arginine <=> Urea + L-Ornithine. L-Arginine + H2O <=> L-Ornithine + Urea (R00551, EC 3.5.3.1). Catalysed by arginase: rocF (KET34_01645), KET34_16490.
* L-Arginine <=> Agmatine. L-Arginine <=> Agmatine + CO2 (R00566, EC 4.1.1.19). Catalysed by arginine decarboxylase: KET34_23725.
* Agmatine <=> Putrescine. Agmatine + H2O <=> Putrescine + Urea (R01157, EC 3.5.3.11). Catalysed by agmatinase: speB (KET34_00550).
* Agmatine <=> N1-[(S)-3-amino-3-carboxypropyl]agmatine. N1-[(S)-3-amino-3-carboxypropyl]agmatine + NADP+ + H2O <=> Agmatine + L-Aspartate 4-semialdehyde + NADPH + H+ (R13291, EC 1.5.1.55). Catalysed by carboxyaminopropylagmatine dehydrogenase: KET34_20605.
* N1-[(S)-3-amino-3-carboxypropyl]agmatine <=> N1-(3-Aminopropyl)agmatine. N1-[(S)-3-amino-3-carboxypropyl]agmatine <=> N1-(3-Aminopropyl)agmatine + CO2 (R13284, EC 4.1.1.127). Catalysed by carboxyaminopropylagmatine decarboxylase: nspC (KET34_20600).
* Prephenate <=> 3-(4-Hydroxyphenyl)pyruvate. Prephenate + NAD+ <=> 3-(4-Hydroxyphenyl)pyruvate + CO2 + NADH + H+ (R01728, EC 1.3.1.12). Catalysed by prephenate dehydrogenase: KET34_22095.
* Isocitrate <=> Oxalosuccinate. Isocitrate + NADP+ <=> Oxalosuccinate + NADPH + H+ (R01899, EC 1.1.1.42). Catalysed by isocitrate dehydrogenase: icd (KET34_10510).
* Oxalosuccinate <=> 2-Oxoglutarate. Oxalosuccinate <=> 2-Oxoglutarate + CO2 (R00268, EC 1.1.1.42). Catalysed by isocitrate dehydrogenase: icd.
* (S)-Malate <=> Oxaloacetate. (S)-Malate + Quinone <=> Oxaloacetate + Hydroquinone (R00361, EC 1.1.5.4). Catalysed by malate dehydrogenase (quinone): KET34_33750.
* (S)-Malate <=> Fumarate. (S)-Malate <=> Fumarate + H2O (R01082, EC 4.2.1.2). Catalysed by fumarate hydratase, class II: fumC (KET34_16890).
* D-Glucose 1-phosphate <=> alpha-D-Glucose 6-phosphate (R00959, EC 5.4.2.2). Catalysed by phosphoglucomutase: KET34_31295.
* alpha-D-Glucose 6-phosphate <=> beta-D-Glucose 6-phosphate (R02739, EC 5.3.1.9). Catalysed by glucose-6-phosphate isomerase: KET34_07695.
* beta-D-Glucose 6-phosphate <=> D-Glucono-1,5-lactone 6-phosphate. beta-D-Glucose 6-phosphate + NADP+ <=> D-Glucono-1,5-lactone 6-phosphate + NADPH + H+ (R02736, EC 1.1.1.363, 1.1.1.49). Catalysed by glucose-6-phosphate 1-dehydrogenase: KET34_21490, KET34_28955, KET34_29030.
* D-Glucono-1,5-lactone 6-phosphate <=> 6-Phospho-D-gluconate. D-Glucono-1,5-lactone 6-phosphate + H2O <=> 6-Phospho-D-gluconate (R02035, EC 3.1.1.31). Catalysed by 6-phosphogluconolactonase: KET34_02600, KET34_13880.
* 6-Phospho-D-gluconate <=> D-Ribulose 5-phosphate. 6-Phospho-D-gluconate + NADP+ <=> D-Ribulose 5-phosphate + CO2 + NADPH + H+ (R01528, EC 1.1.1.44). Catalysed by 6-phosphogluconate dehydrogenase: gndA (KET34_21480), gndA (KET34_23710), gnd (KET34_28950).
* 6-Phospho-D-gluconate <=> D-Ribulose 5-phosphate. 6-Phospho-D-gluconate + NAD+ <=> D-Ribulose 5-phosphate + CO2 + NADH + H+ (R10221, EC 1.1.1.343). Catalysed by 6-phosphogluconate dehydrogenase: gndA, gnd.
* beta-D-Glucose 6-phosphate <=> D-Glucono-1,5-lactone 6-phosphate. beta-D-Glucose 6-phosphate + NAD+ <=> D-Glucono-1,5-lactone 6-phosphate + NADH + H+ (R10907, EC 1.1.1.363). Catalysed by glucose-6-phosphate 1-dehydrogenase: KET34_21490, KET34_28955, KET34_29030.
* alpha-D-Glucose 6-phosphate <=> beta-D-Fructose 6-phosphate (R02740, EC 5.3.1.9). Catalysed by glucose-6-phosphate isomerase: KET34_07695.
* alpha-D-Glucose 6-phosphate <=> D-Fructose 6-phosphate (R13199, EC 5.3.1.9). Catalysed by glucose-6-phosphate isomerase: KET34_07695.
* D-Glucose 1-phosphate <=> D-Glucose 6-phosphate (R08639, EC 5.4.2.2). Catalysed by phosphoglucomutase: KET34_31295.
* D-Glucose 6-phosphate <=> D-Glucose. ATP + D-Glucose <=> ADP + D-Glucose 6-phosphate (R00299, EC 2.7.1.2). Catalysed by glucokinase: KET34_00860, KET34_18930, KET34_25070.
* D-Gluconic acid <=> 6-Phospho-D-gluconate. ATP + D-Gluconic acid <=> ADP + 6-Phospho-D-gluconate (R01737, EC 2.7.1.12). Catalysed by gluconokinase: gntK (KET34_32415), gntK (KET34_34305).
* D-Glucose 6-phosphate <=> D-Fructose 6-phosphate (R00771, EC 5.3.1.9). Catalysed by glucose-6-phosphate isomerase: KET34_07695.
* 1D-myo-Inositol 3-phosphate <=> myo-Inositol. 1D-myo-Inositol 3-phosphate + H2O <=> myo-Inositol + Orthophosphate (R01187, EC 3.1.3.25). Catalysed by myo-inositol-1(or 4)-monophosphatase: KET34_03645, KET34_08830, KET34_18890.
* myo-Inositol <=> 2,4,6/3,5-Pentahydroxycyclohexanone. myo-Inositol + NAD+ <=> 2,4,6/3,5-Pentahydroxycyclohexanone + NADH + H+ (R01183, EC 1.1.1.18). Catalysed by myo-inositol 2-dehydrogenase / D-chiro-inositol 1-dehydrogenase: iolG (KET34_01500), KET34_32375.
* Starch <=> D-Glucose 1-phosphate. Starch + Orthophosphate <=> Amylose + D-Glucose 1-phosphate (R02111, EC 2.4.1.1). Catalysed by glycogen phosphorylase: KET34_14235; pullulanase: pulA (KET34_27080), pulA (KET34_27085).
* Starch <=> Maltose + Dextrin. Starch <=> Dextrin + Maltose (R02112, EC 3.2.1.1, 3.2.1.133). Catalysed by alpha-amylase: KET34_32300; cyclomaltodextrinase / maltogenic alpha-amylase / neopullulanase: KET34_02480, KET34_05085, KET34_20815.
* Maltodextrin <=> Maltose. Maltodextrin + H2O <=> Maltose (R11262, EC 3.2.1.1, 3.2.1.133). Catalysed by alpha-amylase: KET34_32300; cyclomaltodextrinase / maltogenic alpha-amylase / neopullulanase: KET34_02480, KET34_05085, KET34_20815.
* L-Homoserine <=> O-Succinyl-L-homoserine. Succinyl-CoA + L-Homoserine <=> CoA + O-Succinyl-L-homoserine (R01777, EC 2.3.1.46). Catalysed by homoserine O-acetyltransferase/O-succinyltransferase: KET34_26425; homoserine O-succinyltransferase/O-acetyltransferase: metA (KET34_09670).
* O-Succinyl-L-homoserine <=> Succinate + L-Cystathionine. O-Succinyl-L-homoserine + L-Cysteine <=> L-Cystathionine + Succinate (R03260, EC 2.5.1.48). Catalysed by cystathionine gamma-synthase: KET34_09675.
* Succinate <=> Succinyl-CoA. ATP + Succinate + CoA <=> ADP + Orthophosphate + Succinyl-CoA (R00405, EC 6.2.1.5). Catalysed by succinyl-CoA synthetase alpha subunit: sucD (KET34_12560); succinyl-CoA synthetase beta subunit: sucC (KET34_12555).
* Succinate <=> Fumarate. Quinone + Succinate <=> Hydroquinone + Fumarate (R02164, EC 1.3.5.1). Catalysed by succinate dehydrogenase flavoprotein subunit: sdhA (KET34_28500); succinate dehydrogenase iron-sulfur subunit: sdhB (KET34_28495); succinate dehydrogenase cytochrome b subunit: KET34_28505.
* L-Threonine <=> Glycine. L-Threonine <=> Glycine + Acetaldehyde (R00751, EC 4.1.2.48). Catalysed by threonine aldolase: KET34_15775.
* L-Threonine <=> 2-Oxobutanoate. L-Threonine <=> 2-Oxobutanoate + Ammonia (R00996, EC 4.3.1.19). Catalysed by threonine dehydratase: ilvA.
* Fe-coproporphyrin III <=> Coproporphyrin III. Fe-coproporphyrin III + 2 H+ <=> Coproporphyrin III + Fe2+ (R11329, EC 4.99.1.9). Catalysed by protoporphyrin/coproporphyrin ferrochelatase: KET34_11385.
* Aminofructose 6-phosphate <=> Iminoerythrose 4-phosphate. Aminofructose 6-phosphate + D-Ribose 5-phosphate <=> Iminoerythrose 4-phosphate + Sedoheptulose 7-phosphate (R06590, EC 2.2.1.1). Catalysed by transketolase: tkt.
* 4,4'-Diaponeurosporene <=> 4,4'-Diaponeurosporenic acid. 4,4'-Diaponeurosporene + 3 Reduced acceptor + 3 Oxygen <=> 4,4'-Diaponeurosporenic acid + 3 Acceptor + 4 H2O (R07654). Catalysed by diapolycopene oxygenase: crtI (KET34_31505).
* 4,4'-Diapolycopene <=> 4,4'-Diapolycopenedial. 4,4'-Diapolycopene + 4 Reduced acceptor + 4 Oxygen <=> 4,4'-Diapolycopenedial + 4 Acceptor + 6 H2O (R09671, EC 1.14.99.44). Catalysed by diapolycopene oxygenase: crtI.
* AMP <=> ADP. ATP + AMP <=> 2 ADP (R00127, EC 2.7.4.3). Catalysed by adenylate kinase: KET34_30570.
* IMP <=> 1-(5'-Phosphoribosyl)-5-formamido-4-imidazolecarboxamide. IMP + H2O <=> 1-(5'-Phosphoribosyl)-5-formamido-4-imidazolecarboxamide (R01127, EC 3.5.4.10). Catalysed by phosphoribosylaminoimidazolecarboxamide formyltransferase / IMP cyclohydrolase: purH (KET34_03935).
* IMP <=> Xanthosine 5'-phosphate. IMP + NAD+ + H2O <=> Xanthosine 5'-phosphate + NADH + H+ (R01130, EC 1.1.1.205). Catalysed by IMP dehydrogenase: guaB (KET34_00420).
* Xanthosine 5'-phosphate <=> Xanthine. Xanthosine 5'-phosphate + Diphosphate <=> Xanthine + 5-Phospho-alpha-D-ribose 1-diphosphate (R02142, EC 2.4.2.22, 2.4.2.8). Catalysed by hypoxanthine phosphoribosyltransferase: hpt (KET34_00295); xanthine phosphoribosyltransferase: KET34_03060, KET34_11710.
* Xanthosine 5'-phosphate <=> Xanthosine. Xanthosine 5'-phosphate + H2O <=> Xanthosine + Orthophosphate (R02719, EC 3.1.3.5). Catalysed by 5'-nucleotidase: KET34_33880; 5'-nucleotidase / UDP-sugar diphosphatase: KET34_06730.
* Xanthosine <=> Xanthine. Xanthosine + Orthophosphate <=> Xanthine + alpha-D-Ribose 1-phosphate (R02297, EC 2.4.2.1). Catalysed by purine-nucleoside phosphorylase: KET34_22700, KET34_26760; purine-nucleoside phosphorylase: deoD (KET34_17130); purine/pyrimidine-nucleoside phosphorylase: KET34_07690.
* L-Asparagine <=> L-Aspartate. L-Asparagine + H2O <=> L-Aspartate + Ammonia (R00485, EC 3.5.1.1). Catalysed by L-asparaginase: KET34_11365.
* Sulfate <=> Adenylyl sulfate. ATP + Sulfate <=> Diphosphate + Adenylyl sulfate (R00529, EC 2.7.7.4). Catalysed by bifunctional enzyme CysN/CysC: KET34_04230; sulfate adenylyltransferase subunit 2: cysD (KET34_04225).
* L-Asparagine <=> L-Aspartate. ATP + L-Aspartate + L-Glutamine + H2O <=> AMP + Diphosphate + L-Asparagine + L-Glutamate (R00578, EC 6.3.5.4). Catalysed by asparagine synthase (glutamine-hydrolysing): KET34_10180, asnB (KET34_27885).
* (S)-Lactate <=> Pyruvate. (S)-Lactate + NAD+ <=> Pyruvate + NADH + H+ (R00703, EC 1.1.1.27). Catalysed by L-lactate dehydrogenase: KET34_02515, KET34_16755.
* Ethanol <=> Acetaldehyde. Ethanol + NADP+ <=> Acetaldehyde + NADPH + H+ (R00746, EC 1.1.1.2). Catalysed by alcohol dehydrogenase (NADP+): KET34_20530.
* Ethanol <=> Acetaldehyde. Ethanol + NAD+ <=> Acetaldehyde + NADH + H+ (R00754, EC 1.1.1.1). Catalysed by S-(hydroxymethyl)glutathione dehydrogenase / alcohol dehydrogenase: KET34_18525; acetaldehyde dehydrogenase / alcohol dehydrogenase: adhE (KET34_23090).
* 5-Phosphoribosylamine <=> 5-Phospho-alpha-D-ribose 1-diphosphate. 5-Phosphoribosylamine + Diphosphate + L-Glutamate <=> L-Glutamine + 5-Phospho-alpha-D-ribose 1-diphosphate + H2O (R01072, EC 2.4.2.14). Catalysed by amidophosphoribosyltransferase: KET34_03915.
* L-Leucine <=> 4-Methyl-2-oxopentanoate. L-Leucine + H2O + NAD+ <=> 4-Methyl-2-oxopentanoate + Ammonia + NADH + H+ (R01088, EC 1.4.1.9). Catalysed by leucine dehydrogenase: KET34_01975, KET34_32805.
* L-Leucine <=> 4-Methyl-2-oxopentanoate. L-Leucine + 2-Oxoglutarate <=> 4-Methyl-2-oxopentanoate + L-Glutamate (R01090, EC 2.6.1.42). Catalysed by branched-chain amino acid aminotransferase: ilvE.
* Butanoyl-CoA <=> Crotonoyl-CoA. Butanoyl-CoA + NAD+ <=> Crotonoyl-CoA + NADH + H+ (R01171, EC 1.3.1.44). Catalysed by enoyl-[acyl-carrier protein] reductase / trans-2-enoyl-CoA reductase (NAD+): KET34_26990.
* Butanoyl-CoA <=> Crotonoyl-CoA. Butanoyl-CoA + FAD <=> FADH2 + Crotonoyl-CoA (R01175, EC 1.3.8.7). Catalysed by acyl-CoA dehydrogenase: KET34_29725.
* alpha-D-Glucose <=> beta-D-Glucose (R01602, EC 5.1.3.3). Catalysed by aldose 1-epimerase: KET34_15965, KET34_16885, KET34_28875.
* beta-D-Glucose <=> beta-D-Glucose 6-phosphate. ATP + beta-D-Glucose <=> ADP + beta-D-Glucose 6-phosphate (R01600, EC 2.7.1.2). Catalysed by glucokinase: KET34_00860, KET34_18930, KET34_25070.
* Apo-[acyl-carrier protein] <=> Acyl-carrier protein. CoA + Apo-[acyl-carrier protein] <=> Adenosine 3',5'-bisphosphate + Acyl-carrier protein (R01625, EC 2.7.8.7). Catalysed by holo-[acyl-carrier protein] synthase: acpS (KET34_03480).
* alpha-D-Glucose <=> alpha-D-Glucose 6-phosphate. ATP + alpha-D-Glucose <=> ADP + alpha-D-Glucose 6-phosphate (R01786, EC 2.7.1.2). Catalysed by glucokinase: KET34_00860, KET34_18930, KET34_25070.
* N-Acetylornithine <=> N-Acetyl-L-glutamate 5-semialdehyde. N-Acetylornithine + 2-Oxoglutarate <=> N-Acetyl-L-glutamate 5-semialdehyde + L-Glutamate (R02283, EC 2.6.1.11). Catalysed by acetylornithine/N-succinyldiaminopimelate aminotransferase: KET34_31065.
* Prunasin <=> Mandelonitrile. Prunasin + H2O <=> Mandelonitrile + D-Glucose (R02558, EC 3.2.1.21). Catalysed by beta-glucosidase: KET34_01085, KET34_01145, KET34_04835, bglX, KET34_12095, KET34_18920, KET34_19330, KET34_19395, KET34_19580, KET34_28570, KET34_32000; beta-glucosidase: KET34_29855.
* (R,R)-Butane-2,3-diol <=> (R)-Acetoin. (R,R)-Butane-2,3-diol + NAD+ <=> (R)-Acetoin + NADH + H+ (R02946, EC 1.1.1.4). Catalysed by (R,R)-butanediol dehydrogenase / meso-butanediol dehydrogenase / diacetyl reductase: KET34_04980, KET34_14590.
* Prunasin <=> Amygdalin. Prunasin + D-Glucose <=> Amygdalin + H2O (R02985, EC 3.2.1.21). Catalysed by beta-glucosidase: KET34_01085, KET34_01145, KET34_04835, bglX, KET34_12095, KET34_18920, KET34_19330, KET34_19395, KET34_19580, KET34_28570, KET34_32000; beta-glucosidase: KET34_29855.
* (S)-2-Methylbutanoyl-CoA <=> 2-Methylbut-2-enoyl-CoA. (S)-2-Methylbutanoyl-CoA + Acceptor <=> 2-Methylbut-2-enoyl-CoA + Reduced acceptor (R03172, EC 1.3.8.7). Catalysed by acyl-CoA dehydrogenase: KET34_29725.
* Links (S)-2-Methylbutanoyl-CoA and CoA. (S)-2-Methylbutanoyl-CoA + Enzyme N6-(dihydrolipoyl)lysine <=> CoA + [Dihydrolipoyllysine-residue (2-methylpropanoyl)transferase] S-(2-methylbutanoyl)dihydrolipoyllysine (R03174, EC 2.3.1.168). Catalysed by 2-oxoisovalerate dehydrogenase E2 component (dihydrolipoyl transacylase): KET34_22755.
* 5-Phosphoribosylamine <=> 5'-Phosphoribosylglycinamide. ATP + 5-Phosphoribosylamine + Glycine <=> ADP + Orthophosphate + 5'-Phosphoribosylglycinamide (R04144, EC 6.3.4.13). Catalysed by phosphoribosylamine---glycine ligase: purD (KET34_03940).
* 5'-Phosphoribosylglycinamide <=> 5'-Phosphoribosyl-N-formylglycinamide. 10-Formyltetrahydrofolate + 5'-Phosphoribosylglycinamide <=> Tetrahydrofolate + 5'-Phosphoribosyl-N-formylglycinamide (R04325, EC 2.1.2.2). Catalysed by phosphoribosylglycinamide formyltransferase 1: purN (KET34_03930).
* 5'-Phosphoribosyl-N-formylglycinamide <=> 2-(Formamido)-N1-(5'-phosphoribosyl)acetamidine. ATP + 5'-Phosphoribosyl-N-formylglycinamide + L-Glutamine + H2O <=> ADP + Orthophosphate + 2-(Formamido)-N1-(5'-phosphoribosyl)acetamidine + L-Glutamate (R04463, EC 6.3.5.3). Catalysed by phosphoribosylformylglycinamidine synthase subunit PurS: purS (KET34_03900); phosphoribosylformylglycinamidine synthase subunit PurQ / glutaminase: purQ; phosphoribosylformylglycinamidine synthase subunit PurL: purL (KET34_03910).
* 2-(Formamido)-N1-(5'-phosphoribosyl)acetamidine <=> Aminoimidazole ribotide. ATP + 2-(Formamido)-N1-(5'-phosphoribosyl)acetamidine <=> ADP + Orthophosphate + Aminoimidazole ribotide (R04208, EC 6.3.3.1). Catalysed by phosphoribosylformylglycinamidine cyclo-ligase: KET34_03925.
* Aminoimidazole ribotide <=> 5-Carboxyamino-1-(5-phospho-D-ribosyl)imidazole. ATP + Aminoimidazole ribotide + HCO3- <=> ADP + Orthophosphate + 5-Carboxyamino-1-(5-phospho-D-ribosyl)imidazole (R07404, EC 6.3.4.18). Catalysed by 5-(carboxyamino)imidazole ribonucleotide synthase: purK (KET34_03885).
* 5-Carboxyamino-1-(5-phospho-D-ribosyl)imidazole <=> 1-(5-Phospho-D-ribosyl)-5-amino-4-imidazolecarboxylate (R07405, EC 5.4.99.18). Catalysed by 5-(carboxyamino)imidazole ribonucleotide mutase: purE (KET34_03880).
* 1-(5-Phospho-D-ribosyl)-5-amino-4-imidazolecarboxylate <=> 1-(5'-Phosphoribosyl)-5-amino-4-(N-succinocarboxamide)-imidazole. ATP + 1-(5-Phospho-D-ribosyl)-5-amino-4-imidazolecarboxylate + L-Aspartate <=> ADP + Orthophosphate + 1-(5'-Phosphoribosyl)-5-amino-4-(N-succinocarboxamide)-imidazole (R04591, EC 6.3.2.6). Catalysed by phosphoribosylaminoimidazole-succinocarboxamide synthase: KET34_03895.
* 1-(5'-Phosphoribosyl)-5-amino-4-(N-succinocarboxamide)-imidazole <=> 1-(5'-Phosphoribosyl)-5-amino-4-imidazolecarboxamide. 1-(5'-Phosphoribosyl)-5-amino-4-(N-succinocarboxamide)-imidazole <=> Fumarate + 1-(5'-Phosphoribosyl)-5-amino-4-imidazolecarboxamide (R04559, EC 4.3.2.2). Catalysed by adenylosuccinate lyase: purB (KET34_03890).
* 1-(5'-Phosphoribosyl)-5-amino-4-imidazolecarboxamide <=> 1-(5'-Phosphoribosyl)-5-formamido-4-imidazolecarboxamide. 10-Formyltetrahydrofolate + 1-(5'-Phosphoribosyl)-5-amino-4-imidazolecarboxamide <=> Tetrahydrofolate + 1-(5'-Phosphoribosyl)-5-formamido-4-imidazolecarboxamide (R04560, EC 2.1.2.3). Catalysed by phosphoribosylaminoimidazolecarboxamide formyltransferase / IMP cyclohydrolase: purH.
* 5'-Phosphoribosylglycinamide <=> 5'-Phosphoribosyl-N-formylglycinamide. Formate + ATP + 5'-Phosphoribosylglycinamide <=> ADP + Orthophosphate + 5'-Phosphoribosyl-N-formylglycinamide (R06974, EC 6.3.1.21). Catalysed by phosphoribosylglycinamide formyltransferase 2: purT (KET34_21790).
* 2-Octaprenyl-6-methoxy-1,4-benzoquinone <=> 2-Octaprenyl-3-methyl-6-methoxy-1,4-benzoquinone. 2-Octaprenyl-6-methoxy-1,4-benzoquinone + S-Adenosyl-L-methionine <=> 2-Octaprenyl-3-methyl-6-methoxy-1,4-benzoquinone + S-Adenosyl-L-homocysteine (R04990). Catalysed by demethylmenaquinone methyltransferase / 2-methoxy-6-polyprenyl-1,4-benzoquinol methylase: KET34_22175.
* meso-2,3-Butanediol <=> (S)-Acetoin. meso-2,3-Butanediol + NAD+ <=> (S)-Acetoin + NADH + H+ (R10504, EC 1.1.1.-). Catalysed by (R,R)-butanediol dehydrogenase / meso-butanediol dehydrogenase / diacetyl reductase: KET34_04980, KET34_14590.
* Links Sinigrin and Sinigrin-6-phosphate. Sinigrin + Protein N(pi)-phospho-L-histidine <=> Sinigrin-6-phosphate + Protein histidine (R13791, EC 2.7.1.-). Catalysed by beta-glucoside PTS system EIICBA component: KET34_01305, KET34_04605, KET34_14960, KET34_19420, KET34_19725, KET34_21400, KET34_21460, KET34_25725, KET34_25915, KET34_26055.
* UDP-glucose <=> D-Glucose 1-phosphate. UTP + D-Glucose 1-phosphate <=> Diphosphate + UDP-glucose (R00289, EC 2.7.7.9). Catalysed by UTP--glucose-1-phosphate uridylyltransferase: galU (KET34_07000), galU (KET34_15040), galU (KET34_30915).
* D-Fructose <=> D-Fructose 6-phosphate. ATP + D-Fructose <=> ADP + D-Fructose 6-phosphate (R00760, EC 2.7.1.4). Catalysed by fructokinase: KET34_09655, KET34_32175.
* Sucrose <=> D-Fructose. Sucrose + H2O <=> D-Fructose + D-Glucose (R00801, EC 3.2.1.26). Catalysed by beta-fructofuranosidase: KET34_05860, KET34_05880, KET34_05910, KET34_14925, KET34_30060.
* (S)-3-Methyl-2-oxopentanoic acid + Enzyme N6-(lipoyl)lysine <=> [Dihydrolipoyllysine-residue (2-methylpropanoyl)transferase] S-(2-methylbutanoyl)dihydrolipoyllysine + CO2 (R04225, EC 1.2.4.4). Catalysed by 2-oxoisovalerate dehydrogenase E1 component subunit alpha: KET34_22765; 2-oxoisovalerate dehydrogenase E1 component subunit beta: KET34_22760.
* Prephytoene diphosphate <=> all-trans-Phytoene + Diphosphate (R07270, EC 2.5.1.32). Catalysed by 15-cis-phytoene synthase: KET34_31525.
* Enzyme N6-(dihydrolipoyl)lysine + NAD+ <=> Enzyme N6-(lipoyl)lysine + NADH + H+ (R07618, EC 1.8.1.4). Catalysed by dihydrolipoyl dehydrogenase: lpdA.
* Sinigrin-6-phosphate + H2O <=> Allyl isothiocyanate + Sulfate + D-Glucose 6-phosphate (R13792, EC 3.2.1.86). Catalysed by 6-phospho-beta-glucosidase: KET34_01310, KET34_04600, ascB (KET34_14950), KET34_15355, KET34_19415, KET34_19720, ascB (KET34_21395), ascB (KET34_21455), KET34_25925, KET34_25930, KET34_26960.

Other genes on the map:
* KET34_32110: nitric oxide synthase oxygenase [K00491; EC 1.14.14.47]
* KET34_14120: hypothetical protein [K01006; EC 2.7.9.1]
* plsX (KET34_12405): phosphate acyltransferase PlsX [K03621; EC 2.3.1.274]
* KET34_14045: IucA/IucC family siderophore biosynthesis protein [K24109; EC 6.3.2.-]

The pathway described above: Biosynthesis of secondary metabolites - Paenibacillus pabuli
KEGG pathway ppab01110

Modules complete in this genome:
* Lysine biosynthesis, DAP aminotransferase pathway, aspartate => lysine (M00527)
* Valine/isoleucine biosynthesis, pyruvate => valine / 2-oxobutanoate => isoleucine (M00019)
* Cysteine biosynthesis, serine => cysteine (M00021)
* Shikimate pathway, phosphoenolpyruvate + erythrose-4P => chorismate (M00022)
* Riboflavin biosynthesis, plants and bacteria, GTP => riboflavin/FMN/FAD (M00125)
* C10-C20 isoprenoid biosynthesis, bacteria (M00364)
* Histidine biosynthesis, PRPP => histidine (M00026)
* Pantothenate biosynthesis, valine/L-aspartate => pantothenate (M00119)
* Threonine biosynthesis, aspartate => homoserine => threonine (M00018)
* C5 isoprenoid biosynthesis, non-mevalonate pathway (M00096)
* Lycopene biosynthesis, geranylgeranyl-PP => lycopene (M00097)
* Leucine biosynthesis, 2-oxoisovalerate => 2-oxoisocaproate (M00432)
* dTDP-L-Rha biosynthesis, Glc-1P => dTDP-L-Rha (M00793)

Related pathways:
* Glycolysis / Gluconeogenesis; Citrate cycle (TCA cycle); Pentose phosphate pathway; Ascorbate and aldarate metabolism; Ubiquinone and other terpenoid-quinone biosynthesis; Arginine biosynthesis; Purine metabolism; Alanine, aspartate and glutamate metabolism; Glycine, serine and threonine metabolism; Monobactam biosynthesis; Cysteine and methionine metabolism; Valine, leucine and isoleucine degradation; Valine, leucine and isoleucine biosynthesis; Lysine biosynthesis; Carbapenem biosynthesis; Histidine metabolism; Tryptophan metabolism; Phenylalanine, tyrosine and tryptophan biosynthesis; Novobiocin biosynthesis; Cyanoamino acid metabolism; Starch and sucrose metabolism; Streptomycin biosynthesis; Polyketide sugar unit biosynthesis; Acarbose and validamycin biosynthesis; Glycerophospholipid metabolism; Glyoxylate and dicarboxylate metabolism; Butanoate metabolism; Riboflavin metabolism; Pantothenate and CoA biosynthesis; Porphyrin metabolism; Terpenoid backbone biosynthesis; Carotenoid biosynthesis; Biosynthesis of various other secondary metabolites; Biosynthesis of various antibiotics; Biosynthesis of various plant secondary metabolites; Biosynthesis of siderophore group nonribosomal peptides
